AB141P03 (joshamilton/Hamilton_acI_2017): Reactions with no subsystem
Organism: an organism or community that the file does not name
92 reactions and 35 genes.

1. aminopeptidase (rxn12636_c)
   met-L-ala-L ⇌ L-Alanine + L-Methionine  (cytosol)
   Genes: AB141P03_CDS_1197

2. aminopeptidase (rxn12644_c)
   ala-L-Thr-L ⇌ L-Alanine + L-Threonine  (cytosol)
   Genes: AB141P03_CDS_1197

3. aminopeptidase (rxn12640_c)
   ala-L-glu-L ⇌ L-Glutamate + L-Alanine  (cytosol)
   Genes: AB141P03_CDS_1197

4. aminopeptidase (rxn12634_c)
   gly-glu-L ⇌ L-Glutamate + Glycine  (cytosol)
   Genes: AB141P03_CDS_1197

5. aminopeptidase (rxn12637_c), EC 3.4.13.18
   gly-asp-L ⇌ Glycine + L-Aspartate  (cytosol)
   Genes: AB141P03_CDS_1197

6. Gly-Cys aminopeptidase (rxn12844_c), EC 3.4.11.2
   Gly-Cys ⇌ Glycine + L-Cysteine  (cytosol)
   Genes: AB141P03_CDS_1197

7. aminopeptidase (rxn12645_c)
   gly-asn-L ⇌ Glycine + L-Asparagine  (cytosol)
   Genes: AB141P03_CDS_1197

8. Gly-Leu aminopeptidase (rxn12845_c), EC 3.4.11.2
   Gly-Leu ⇌ Glycine + L-Leucine  (cytosol)
   Genes: AB141P03_CDS_1197

9. aminopeptidase (rxn12641_c), EC 3.4.13.18
   L-alanylglycine ⇌ Glycine + L-Alanine  (cytosol)
   Genes: AB141P03_CDS_1197

10. aminopeptidase (rxn12646_c), EC 3.4.13.18
   Gly-Gln ⇌ Glycine + L-Glutamine  (cytosol)
   Genes: AB141P03_CDS_1197

11. Gly-Phe aminopeptidase (rxn12846_c), EC 3.4.11.2
   Gly-Phe ⇌ Glycine + L-Phenylalanine  (cytosol)
   Genes: AB141P03_CDS_1197

12. Gly-Try aminopeptidase (rxn12847_c), EC 3.4.11.2
   Gly-Tyr ⇌ Glycine + L-Tyrosine  (cytosol)
   Genes: AB141P03_CDS_1197

13. aminopeptidase (rxn12635_c), EC 3.4.13.18
   Gly-Met ⇌ Glycine + L-Methionine  (cytosol)
   Genes: AB141P03_CDS_1197

14. aminopeptidase (rxn12639_c), EC 3.4.13.18
   Ala-Gln ⇌ L-Alanine + L-Glutamine  (cytosol)
   Genes: AB141P03_CDS_1197

15. aminopeptidase (rxn12633_c), EC 3.4.13.18
   ala-L-asp-L ⇌ L-Alanine + L-Aspartate  (cytosol)
   Genes: AB141P03_CDS_1197

16. aminopeptidase (rxn12642_c), EC 3.4.13.18
   Ala-His ⇌ L-Alanine + L-Histidine  (cytosol)
   Genes: AB141P03_CDS_1197

17. O-Succinyl-L-homoserine succinate-lyase (adding cysteine) (rxn01816_c), EC 2.5.1.48
   Succinate + Cystathionine ⇌ L-Cysteine + O-Succinyl-L-homoserine  (cytosol)
   Genes: AB141P03_CDS_852 or AB141P03_CDS_770

18. isopentadecanoyl-lipoteichoic acid synthesis (n=24), linked, glucose substituted (rxn10304_c), EC 2.4.1.52
   24 UDP-glucose + Isopentadecanoyllipoteichoic acid (n=24), linked, unsubstituted ⇌ 24 UDP + Isopentadecanoyllipoteichoic acid (n=24), linked, glucose substituted  (cytosol)
   Genes: AB141P03_CDS_1298

19. 2-Methylpropanoyl-CoA:oxygen 2,3-oxidoreductase (rxn01923_c), EC 1.3.99.2
   2 Isobutyryl-CoA → 2 Methacrylyl-CoA  (cytosol)
   Genes: AB141P03_CDS_713

20. aldehyde dehydrogenase (glyoxylate, NAD) (rxn05734_c)
   Glyoxalate ⇌ Oxalate  (cytosol)
   Genes: AB141P03_CDS_1120 or AB141P03_CDS_1119

21. NCAIR synthetase and NCAIR mutase (rxn05229_c)
   AIR → 5'-Phosphoribosyl-4-carboxy-5-aminoimidazole  (cytosol)
   Genes: unknown gene and AB141P03_CDS_1125

22. Poly(glycerol-phosphate) alpha-glucosyltransferase (rxn10193_c), EC 2.4.1.52
   45 UDP-glucose + Prenol-45n teichoic acid ⇌ 45 UDP + Prenol-45n teichoic acid-glucose substituted  (cytosol)
   Genes: AB141P03_CDS_1298

23. Peptidoglycan subunit synthesis (rxn10199_c)
   Undecaprenyl-diphospho-N-acetylmuramoyl--N-acetylglucosamine-L-ala-D-glu-meso-2-6-diaminopimeloyl-D-ala-D-ala + Peptidoglycan polymer (n-1 subunits) ⇌ Bactoprenyl diphosphate + Peptidoglycan polymer (n subunits)  (cytosol)
   Genes: AB141P03_CDS_991

24. 2-Methyl-3-oxopropanoate:NAD+ oxidoreductase (CoA-propanoylating) (rxn00671_c), EC 1.2.1.27
   3-Oxo-2-methylpropanoate ⇌ Propionyl-CoA  (cytosol)
   Genes: AB141P03_CDS_843 or AB141P03_CDS_779

25. FACOAL150(ISO) (rxn05249_c), EC 6.2.1.3
   fa3 → fa3coa  (cytosol)
   Genes: AB141P03_CDS_1373 or AB141P03_CDS_1295 or AB141P03_CDS_1374

26. isopentadecanoyl-1-acylglycerol-3-phosphate O-acyltransferase (rxn10217_c), EC 2.3.1.51
   fa3coa + 1-isopentadecanoyl-sn-glycerol 3-phosphate → 1,2-diisopentadecanoyl-sn-glycerol 3-phosphate  (cytosol)
   Genes: AB141P03_CDS_1369 or AB141P03_CDS_1090

27. anteisoheptadecanoyl-lipoteichoic acid synthesis (n=24), linked, glucose substituted (rxn10302_c), EC 2.4.1.52
   24 UDP-glucose + Anteisoheptadecanoyllipoteichoic acid (n=24), linked, unsubstituted ⇌ 24 UDP + Anteisoheptadecanoyllipoteichoic acid (n=24), linked, glucose substituted  (cytosol)
   Genes: AB141P03_CDS_1298

28. 1-octadec-7-enoyl-sn-glycerol 3-phosphate O-acyltransferase (n-C18:1) (rxn08089_c), EC 2.3.1.51
   Octadecenoyl-ACP + 1-octadec-11-enoyl-sn-glycerol 3-phosphate → ACP + 1,2-dioctadec-11-enoyl-sn-glycerol 3-phosphate  (cytosol)
   Genes: AB141P03_CDS_1369 or AB141P03_CDS_1090

29. myristoyl-1-acylglycerol-3-phosphate O-acyltransferase (rxn10212_c), EC 2.3.1.51
   Myristoyl-CoA + 1-tetradecanoyl-sn-glycerol 3-phosphate → 1,2-ditetradecanoyl-sn-glycerol 3-phosphate  (cytosol)
   Genes: AB141P03_CDS_1369 or AB141P03_CDS_1090

30. anteisopentadecanoyl-lipoteichoic acid synthesis (n=24), linked, glucose substituted (rxn10305_c), EC 2.4.1.52
   24 UDP-glucose + Anteisopentadecanoyllipoteichoic acid (n=24), linked, unsubstituted ⇌ 24 UDP + Anteisopentadecanoyllipoteichoic acid (n=24), linked, glucose substituted  (cytosol)
   Genes: AB141P03_CDS_1298

31. 1-tetradecanoyl-sn-glycerol 3-phosphate O-acyltransferase (n-C12:0) (rxn08083_c), EC 2.3.1.51
   Dodecanoyl-ACP + 1-dodecanoyl-sn-glycerol 3-phosphate → ACP + 1,2-didodecanoyl-sn-glycerol 3-phosphate  (cytosol)
   Genes: AB141P03_CDS_1369 or AB141P03_CDS_1090

32. Glycerophosphodiester phosphodiesterase (Glycerophosphoglycerol) (rxn08669_c), EC 3.1.4.46
   Glycerophosphoglycerol → Glycerol-3-phosphate + Glycerol  (cytosol)
   Genes: AB141P03_CDS_973

33. isoheptadecanoyl-CDPdiacylglycerol:sn-glycerol-3-phosphate 3-phosphatidyltransferase (rxn10259_c), EC 2.7.8.5
   Glycerol-3-phosphate + CDP-1,2-diisoheptadecanoylglycerol ⇌ CMP + Diisoheptadecanoylphosphatidylglycerophosphate  (cytosol)
   Genes: AB141P03_CDS_884

34. Phosphatidylglycerol synthase (n-C16:0) (rxn09111_c), EC 2.7.8.5
   Glycerol-3-phosphate + CDP-1,2-dihexadecanoylglycerol ⇌ CMP + Phosphatidylglycerophosphate dihexadecanoyl  (cytosol)
   Genes: AB141P03_CDS_884

35. anteisopentadecanoyl-CDPdiacylglycerol:sn-glycerol-3-phosphate 3-phosphatidyltransferase (rxn10263_c), EC 2.7.8.5
   Glycerol-3-phosphate + CDP-1,2-dianteisopentadecanoylglycerol ⇌ CMP + Dianteisopentadecanoylphosphatidylglycerophosphate  (cytosol)
   Genes: AB141P03_CDS_884

36. Phosphatidylglycerol synthase (n-C18:1) (rxn09114_c), EC 2.7.8.5
   Glycerol-3-phosphate + CDP-1,2-dioctadec-11-enoylglycerol ⇌ CMP + Phosphatidylglycerophosphate dioctadec-11-enoyl  (cytosol)
   Genes: AB141P03_CDS_884

37. Phosphatidylglycerol synthase (n-C14:1) (rxn09110_c), EC 2.7.8.5
   Glycerol-3-phosphate + CDP-1,2-ditetradec-7-enoylglycerol ⇌ CMP + Phosphatidylglycerophosphate ditetradec-7-enoyl  (cytosol)
   Genes: AB141P03_CDS_884

38. Phosphatidylglycerol synthase (n-C18:0) (rxn09113_c), EC 2.7.8.5
   Glycerol-3-phosphate + CDP-1,2-dioctadecanoylglycerol ⇌ CMP + Phosphatidylglycerophosphate dioctadecanoyl  (cytosol)
   Genes: AB141P03_CDS_884

39. isohexadecanoyl-CDPdiacylglycerol:sn-glycerol-3-phosphate 3-phosphatidyltransferase (rxn10264_c), EC 2.7.8.5
   Glycerol-3-phosphate + CDP-1,2-diisohexadecanoylglycerol ⇌ CMP + Diisohexadecanoylphosphatidylglycerophosphate  (cytosol)
   Genes: AB141P03_CDS_884

40. Phosphatidylglycerol synthase (n-C12:0) (rxn09108_c), EC 2.7.8.5
   Glycerol-3-phosphate + CDP-1,2-didodecanoylglycerol ⇌ CMP + Phosphatidylglycerophosphate didodecanoyl  (cytosol)
   Genes: AB141P03_CDS_884

41. isotetradecanoyl-CDPdiacylglycerol:sn-glycerol-3-phosphate 3-phosphatidyltransferase (rxn10261_c), EC 2.7.8.5
   Glycerol-3-phosphate + CDP-1,2-diisotetradecanoylglycerol ⇌ CMP + Diisotetradecanoylphosphatidylglycerophosphate  (cytosol)
   Genes: AB141P03_CDS_884

42. Phosphatidylglycerol synthase (n-C16:1) (rxn09112_c), EC 2.7.8.5
   Glycerol-3-phosphate + CDP-1,2-dihexadec-9-enoylglycerol ⇌ CMP + Phosphatidylglycerophosphate dihexadec-9-enoyl  (cytosol)
   Genes: AB141P03_CDS_884

43. Phosphatidylglycerol synthase (n-C14:0) (rxn09109_c), EC 2.7.8.5
   Glycerol-3-phosphate + CDP-1,2-ditetradecanoylglycerol ⇌ CMP + Phosphatidylglycerophosphate ditetradecanoyl  (cytosol)
   Genes: AB141P03_CDS_884

44. isopentadecanoyl-CDPdiacylglycerol:sn-glycerol-3-phosphate 3-phosphatidyltransferase (rxn10262_c), EC 2.7.8.5
   Glycerol-3-phosphate + CDP-1,2-diisopentadecanoylglycerol ⇌ CMP + Diisopentadecanoylphosphatidylglycerophosphate  (cytosol)
   Genes: AB141P03_CDS_884

45. anteisoheptadecanoyl-CDPdiacylglycerol:sn-glycerol-3-phosphate 3-phosphatidyltransferase (rxn10260_c), EC 2.7.8.5
   Glycerol-3-phosphate + CDP-1,2-dianteisoheptadecanoylglycerol ⇌ CMP + Dianteisoheptadecanoylphosphatidylglycerophosphate  (cytosol)
   Genes: AB141P03_CDS_884

46. PPTT (rxn03892_c), EC 2.5.1.-, 2.5.1.33
   Isopentenyldiphosphate + pendp → all-trans-Hexaprenyl diphosphate  (cytosol)
   Genes: AB141P03_CDS_1046

47. trans-hexaprenyltranstransferase (rxn03891_c), EC 2.5.1.-, 2.5.1.30
   Isopentenyldiphosphate + all-trans-Hexaprenyl diphosphate → all-trans-Heptaprenyl diphosphate  (cytosol)
   Genes: AB141P03_CDS_1046

48. rxn12008 (rxn12008_c), EC 2.5.1.-
   Isopentenyldiphosphate + all-trans-Heptaprenyl diphosphate → Farnesylfarnesylgeraniol  (cytosol)
   Genes: AB141P03_CDS_1046

49. (E)-octaprenyl-diphosphate:isopentenyl-diphosphate (rxn05028_c), EC 2.5.1.-, 2.5.1.84, 2.5.1.85
   Isopentenyldiphosphate + Farnesylfarnesylgeraniol → Solanesyl diphosphate  (cytosol)
   Genes: AB141P03_CDS_1046

50. palmitoyl-1-acylglycerol-3-phosphate O-acyltransferase (rxn10211_c), EC 2.3.1.51
   Palmitoyl-CoA + 1-hexadecanoyl-sn-glycerol 3-phosphate → 1,2-dihexadecanoyl-sn-glycerol 3-phosphate  (cytosol)
   Genes: AB141P03_CDS_1369 or AB141P03_CDS_1090

51. FACOAL160(ISO) (rxn05250_c), EC 6.2.1.3
   fa6 → fa6coa  (cytosol)
   Genes: AB141P03_CDS_1373 or AB141P03_CDS_1295 or AB141P03_CDS_1374

52. isohexadecanoyl-1-acylglycerol-3-phosphate O-acyltransferase (rxn10219_c), EC 2.3.1.51
   fa6coa + 1-isohexadecanoyl-sn-glycerol 3-phosphate → 1,2-diisohexadecanoyl-sn-glycerol 3-phosphate  (cytosol)
   Genes: AB141P03_CDS_1369 or AB141P03_CDS_1090

53. palmitoyl-lipoteichoic acid synthesis (n=24), linked, glucose substituted (rxn10298_c), EC 2.4.1.52
   24 UDP-glucose + Palmitoyllipoteichoic acid (n=24), linked, unsubstituted ⇌ 24 UDP + Palmitoyllipoteichoic acid (n=24), linked, glucose substituted  (cytosol)
   Genes: AB141P03_CDS_1298

54. isohexadecanoyl-lipoteichoic acid synthesis (n=24), linked, glucose substituted (rxn10306_c), EC 2.4.1.52
   24 UDP-glucose + Isohexadecanoyllipoteichoic acid (n=24), linked, unsubstituted ⇌ 24 UDP + Isohexadecanoyllipoteichoic acid (n=24), linked, glucose substituted  (cytosol)
   Genes: AB141P03_CDS_1298

55. isotetradecanoyl-lipoteichoic acid synthesis (n=24), linked, glucose substituted (rxn10303_c), EC 2.4.1.52
   24 UDP-glucose + Isotetradecanoyllipoteichoic acid (n=24), linked, unsubstituted ⇌ 24 UDP + Isotetradecanoyllipoteichoic acid (n=24), linked, glucose substituted  (cytosol)
   Genes: AB141P03_CDS_1298

56. 1-hexadecanoyl-sn-glycerol 3-phosphate O-acyltransferase (n-C16:0) (rxn08086_c), EC 2.3.1.51
   Palmitoyl-ACP + 1-hexadecanoyl-sn-glycerol 3-phosphate → ACP + 1,2-dihexadecanoyl-sn-glycerol 3-phosphate  (cytosol)
   Genes: AB141P03_CDS_1369 or AB141P03_CDS_1090

57. FACOAL170(ISO) (rxn05252_c), EC 6.2.1.3
   fa11 → fa11coa  (cytosol)
   Genes: AB141P03_CDS_1373 or AB141P03_CDS_1295 or AB141P03_CDS_1374

58. isoheptadecanoyl-1-acylglycerol-3-phosphate O-acyltransferase (rxn10214_c), EC 2.3.1.51
   fa11coa + 1-isoheptadecanoyl-sn-glycerol 3-phosphate → 1,2-diisoheptadecanoyl-sn-glycerol 3-phosphate  (cytosol)
   Genes: AB141P03_CDS_1369 or AB141P03_CDS_1090

59. citrate hydro-lyase (rxn00973_c), EC 4.2.1.3
   Citrate ⇌ Isocitrate  (cytosol)
   Genes: unknown genes and AB141P03_CDS_1158

60. L-Lactate dehydrogenase (ubiquinone) (rxn08792_c), EC 1.1.2.3
   L-Lactate → Pyruvate  (cytosol)
   Genes: AB141P03_CDS_1049 or AB141P03_CDS_1294

61. myristoyl-lipoteichoic acid synthesis (n=24), linked, glucose substituted (rxn10299_c), EC 2.4.1.52
   24 UDP-glucose + Myristoyllipoteichoic acid (n=24), linked, unsubstituted ⇌ 24 UDP + Myristoyllipoteichoic acid (n=24), linked, glucose substituted  (cytosol)
   Genes: AB141P03_CDS_1298

62. FACOAL140(ISO) (rxn05247_c), EC 6.2.1.3
   fa1 → fa1coa  (cytosol)
   Genes: AB141P03_CDS_1373 or AB141P03_CDS_1295 or AB141P03_CDS_1374

63. isotetradecanoyl-1-acylglycerol-3-phosphate O-acyltransferase (rxn10216_c), EC 2.3.1.51
   fa1coa + 1-isotetradecanoyl-sn-glycerol 3-phosphate → 1,2-diisotetradecanoyl-sn-glycerol 3-phosphate  (cytosol)
   Genes: AB141P03_CDS_1369 or AB141P03_CDS_1090

64. stearoyl-lipoteichoic acid synthesis (n=24), linked, glucose substituted (rxn10300_c), EC 2.4.1.52
   24 UDP-glucose + Stearoyllipoteichoic acid (n=24), linked, unsubstituted ⇌ 24 UDP + Stearoyllipoteichoic acid (n=24), linked, glucose substituted  (cytosol)
   Genes: AB141P03_CDS_1298

65. FACOAL150(anteiso) (rxn05248_c), EC 6.2.1.3
   fa4 → fa4coa  (cytosol)
   Genes: AB141P03_CDS_1373 or AB141P03_CDS_1295 or AB141P03_CDS_1374

66. anteisopentadecanoyl-1-acylglycerol-3-phosphate O-acyltransferase (rxn10218_c), EC 2.3.1.51
   fa4coa + 1-anteisopentadecanoyl-sn-glycerol 3-phosphate → 1,2-dianteisopentadecanoyl-sn-glycerol 3-phosphate  (cytosol)
   Genes: AB141P03_CDS_1369 or AB141P03_CDS_1090

67. 1-hexadec-7-enoyl-sn-glycerol 3-phosphate O-acyltransferase (n-C16:1) (rxn08087_c), EC 2.3.1.51
   Hexadecenoyl-ACP + 1-hexadec-9-enoyl-sn-glycerol 3-phosphate → ACP + 1,2-dihexadec-9-enoyl-sn-glycerol 3-phosphate  (cytosol)
   Genes: AB141P03_CDS_1369 or AB141P03_CDS_1090

68. 1L-myo-Inositol-1-phosphate lyase (isomerizing) (rxn00609_c)
   Inositol 1-phosphate ⇌ D-glucose-6-phosphate  (cytosol)
   Genes: AB141P03_CDS_1359 or AB141P03_CDS_1327

69. D-Glucose-6-phosphate ketol-isomerase (rxn00558_c), EC 5.3.1.9
   D-glucose-6-phosphate ⇌ D-fructose-6-phosphate  (cytosol)
   Genes: AB141P03_CDS_1319 or AB141P03_CDS_1287

70. FACOAL170(anteiso) (rxn05251_c), EC 6.2.1.3
   fa12 → fa12coa  (cytosol)
   Genes: AB141P03_CDS_1373 or AB141P03_CDS_1295 or AB141P03_CDS_1374

71. anteisoheptadecanoyl-1-acylglycerol-3-phosphate O-acyltransferase (rxn10215_c), EC 2.3.1.51
   fa12coa + 1-anteisoheptadecanoyl-sn-glycerol 3-phosphate → 1,2-dianteisoheptadecanoyl-sn-glycerol 3-phosphate  (cytosol)
   Genes: AB141P03_CDS_1369 or AB141P03_CDS_1090

72. 1-octadecanoyl-sn-glycerol 3-phosphate O-acyltransferase (n-C18:0) (rxn08088_c), EC 2.3.1.51
   Octadecanoyl-ACP + 1-octadecanoyl-sn-glycerol 3-phosphate → ACP + 1,2-dioctadecanoyl-sn-glycerol 3-phosphate  (cytosol)
   Genes: AB141P03_CDS_1369 or AB141P03_CDS_1090

73. aldehyde dehydrogenase (aminoacetaldehyde, NAD) (rxn05735_c)
   Aminoacetaldehyde → Glycine  (cytosol)
   Genes: AB141P03_CDS_1120 or AB141P03_CDS_1119

74. aminopeptidase (rxn12638_c)
   gly-pro-L → Glycine + L-Proline  (cytosol)
   Genes: AB141P03_CDS_1197

75. aminopeptidase (rxn12643_c), EC 3.4.13.18
   Ala-Leu → L-Alanine + L-Leucine  (cytosol)
   Genes: AB141P03_CDS_1197

76. 1-tetradec-7-enoyl-sn-glycerol 3-phosphate O-acyltransferase (n-C14:1) (rxn08085_c), EC 2.3.1.51
   Tetradecenoyl-ACP + 1-tetradec-7-enoyl-sn-glycerol 3-phosphate → ACP + 1,2-ditetradec-7-enoyl-sn-glycerol 3-phosphate  (cytosol)
   Genes: AB141P03_CDS_1369 or AB141P03_CDS_1090

77. fatty-acid--CoA ligase (octadecenoate) (rxn09448_c)
   octadecenoate → Octadecenoyl-CoA  (cytosol)
   Genes: AB141P03_CDS_1373 or AB141P03_CDS_1295 or AB141P03_CDS_1374

78. 1-tetradecanoyl-sn-glycerol 3-phosphate O-acyltransferase (n-C14:0) (rxn08084_c), EC 2.3.1.51
   Myristoyl-ACP + 1-tetradecanoyl-sn-glycerol 3-phosphate → ACP + 1,2-ditetradecanoyl-sn-glycerol 3-phosphate  (cytosol)
   Genes: AB141P03_CDS_1369 or AB141P03_CDS_1090

79. fatty-acid--CoA ligase (hexadecenoate), peroxisomal (rxn09450_c)
   hexadecenoate → Hexadecenoyl-CoA  (cytosol)
   Genes: AB141P03_CDS_1373 or AB141P03_CDS_1295 or AB141P03_CDS_1374

80. isoheptadecanoyl-lipoteichoic acid synthesis (n=24), linked, glucose substituted (rxn10301_c), EC 2.4.1.52
   24 UDP-glucose + Isoheptadecanoyllipoteichoic acid (n=24), linked, unsubstituted ⇌ 24 UDP + Isoheptadecanoyllipoteichoic acid (n=24), linked, glucose substituted  (cytosol)
   Genes: AB141P03_CDS_1298

81. 4-Hydroxy-L-glutamate:2-oxoglutarate aminotransferase (rxn02339_c), EC 2.6.1.23
   4-Hydroxy-L-glutamate ⇌ 4-Hydroxy-2-oxoglutarate  (cytosol)
   Genes: AB141P03_CDS_1306

82. stearoyl-1-acylglycerol-3-phosphate O-acyltransferase (rxn10213_c), EC 2.3.1.51
   strcoa + 1-octadecanoyl-sn-glycerol 3-phosphate → 1,2-dioctadecanoyl-sn-glycerol 3-phosphate  (cytosol)
   Genes: AB141P03_CDS_1369 or AB141P03_CDS_1090

83. O-Succinylbenzoyl-CoA 1,4-dihydroxy-2-naphthoate-lyase (rxn02898_c), EC 4.1.3.36
   Succinylbenzoyl-CoA → 1-4-Dihydroxy-2-naphthoate  (cytosol)
   Genes: AB141P03_CDS_1027

84. (S)-2-methylbutanoyl-CoA:oxygen 2,3-oxidoreductase (rxn02268_c), EC 1.3.99.2
   2 2-Methylbutyryl-CoA → 2 Tiglyl-CoA  (cytosol)
   Genes: AB141P03_CDS_713

85. fumarate reductase (rxn08527_c), EC 1.3.99.1
   Fumarate + Menaquinol 8 ⇌ Succinate + Menaquinone 8  (cytosol)
   Genes: (AB141P03_CDS_967 and AB141P03_CDS_968) or AB141P03_CDS_968

86. fumarate reductase (rxn08528_c), EC 1.3.99.1
   Fumarate + 2-Demethylmenaquinol 8 ⇌ Succinate + 2-Demethylmenaquinone 8  (cytosol)
   Genes: (AB141P03_CDS_967 and AB141P03_CDS_968) or AB141P03_CDS_968

87. NADH dehydrogenase (demethylmenaquinone-8 & 0 protons) (rxn08976_c), EC 1.6.5.2, 1.6.5.3
   2-Demethylmenaquinone 8 → 2-Demethylmenaquinol 8  (cytosol)
   Genes: AB141P03_CDS_690

88. NADH dehydrogenase (menaquinone-8 & 0 protons) (rxn08971_c), EC 1.6.5.3
   Menaquinone 8 → Menaquinol 8  (cytosol)
   Genes: AB141P03_CDS_690

89. L-Lactate dehydrogenase (menaquinone) (rxn08793_c), EC 1.1.2.3
   L-Lactate + Menaquinone 8 → Pyruvate + Menaquinol 8  (cytosol)
   Genes: AB141P03_CDS_1049 or AB141P03_CDS_1294

90. dihydroorotic acid (menaquinone-8) (rxn08336_c), EC 1.3.3.1
   S-Dihydroorotate + Menaquinone 8 → Orotate + Menaquinol 8  (cytosol)
   Genes: unknown gene and AB141P03_CDS_930

91. hydrogen peroxide reductase (thioredoxin) (rxn09296_c), EC 1.11.1.-
   trdrd → trdox  (cytosol)
   Genes: AB141P03_CDS_999

92. peptide-methionine:thioredoxin-disulfide S-oxidoreductase (rxn07438_c), EC 1.8.4.12
   trdox + Peptide-L-methionine ⇌ trdrd + Peptide-L-methionine (R)-S-oxide  (cytosol)
   Genes: AB141P03_CDS_853 or AB141P03_CDS_769

Genes: AB141P03_CDS_1046, AB141P03_CDS_1369, AB141P03_CDS_1090, AB141P03_CDS_1197, AB141P03_CDS_967, AB141P03_CDS_968, AB141P03_CDS_1298, AB141P03_CDS_713, AB141P03_CDS_1120, AB141P03_CDS_1119, AB141P03_CDS_1125, AB141P03_CDS_884, AB141P03_CDS_991, AB141P03_CDS_843, AB141P03_CDS_779, AB141P03_CDS_1319, AB141P03_CDS_1287, AB141P03_CDS_1373, AB141P03_CDS_1295, AB141P03_CDS_1374, AB141P03_CDS_973, AB141P03_CDS_999, AB141P03_CDS_1158, AB141P03_CDS_690, AB141P03_CDS_1049, AB141P03_CDS_1294, AB141P03_CDS_1359, AB141P03_CDS_1327, AB141P03_CDS_852, AB141P03_CDS_770, AB141P03_CDS_1306, AB141P03_CDS_853, AB141P03_CDS_769, AB141P03_CDS_930, AB141P03_CDS_1027